MJR8396C (wtscott31/megasphaera-mjr8396c-gem): L-glutamate degradation XI (reductive Stickland reaction)
Organism: an organism or community that the file does not name
21 reactions and 18 genes.

- H2O + NAD + L-Glutamate <-> H+ + NH3 + 2-Oxoglutarate + NADH in the cytosol. L-Glutamate:NAD+ oxidoreductase (deaminating) (EC 1.4.1.2), encoded by KQ958209_1_10. KEGG R00243; MetaNetX MNXR100085.
- NAD + (S)-2-Hydroxyglutarate <-> H+ + 2-Oxoglutarate + NADH in the cytosol. (S)-alpha-hydroxyglutarate dehydrogenase (EC 1.1.1.399), encoded by KQ958162_1_13. MetaNetX MNXR95630.
- NAD + 2-Hydroxyglutarate <-> H+ + 2-Oxoglutarate + NADH in the cytosol. rxn11732 (EC 1.1.1.399), encoded by KQ958162_1_13. KEGG R08198; MetaNetX MNXR111769.
- NAD + (R)-2-Hydroxyglutarate <-> H+ + 2-Oxoglutarate + NADH in the cytosol. KETOGLUTREDUCT-RXN (EC 1.1.1.399), encoded by KQ958162_1_13.
- Propionate + Lactoyl-CoA <-> H+ + L-Lactate + Propionyl-CoA in the cytosol. lactoyl-CoA:propanoate CoA-transferase (EC 2.8.3.1), encoded by KQ958206_1_174 or KQ958209_1_29. KEGG R01449; MetaNetX MNXR106999.
- Acetyl-CoA + Propionate <-> Acetate + Propionyl-CoA in the cytosol. Acetyl-CoA:propanoate CoA-transferase (EC 2.8.3.1), encoded by KQ958206_1_174 or KQ958209_1_29. KEGG R00928; MetaNetX MNXR106755.
- Acetate + Butyryl-CoA <-> Acetyl-CoA + Butyrate in the cytosol. Butanoyl-CoA:acetate CoA-transferase (EC 2.8.3.1, 2.8.3.8), encoded by KQ958206_1_174 or KQ958209_1_29. KEGG R01179; MetaNetX MNXR106854.
- Acetate + Acetoacetyl-CoA <-> Acetyl-CoA + Acetoacetate in the cytosol. Acetoacetyl-CoA:acetate CoA-transferase (EC 2.8.3.1, 2.8.3.8), encoded by KQ958192_1_14 or KQ958192_1_2 or KQ958192_1_22. KEGG R01359; MetaNetX MNXR95193.
- H+ + Acetyl-CoA + Glutaconic acid <-> Acetate + Glutaconyl-1-CoA in the cytosol. (E)-Glutaconate CoA-transferase (EC 2.8.3.12), no gene assigned. KEGG R03884; MetaNetX MNXR108502.
- H+ + Acetyl-CoA + 2-Hydroxyglutarate <-> Acetate + 2-Hydroxyglutaryl-CoA in the cytosol. (E)-Glutaconate CoA-transferase (EC 2.8.3.12), no gene assigned. KEGG R04000; MetaNetX MNXR108580.
- Acetate + Lactoyl-CoA <-> H+ + L-Lactate + Acetyl-CoA in the cytosol. rxn03798 (EC 2.8.3.1), encoded by KQ958206_1_174 or KQ958209_1_29. KEGG R05508; MetaNetX MNXR109644.
- H+ + Acetyl-CoA + Acrylate <-> Acetate + Acrylyl-CoA in the cytosol. rxn03799 (EC 2.8.3.12), no gene assigned. KEGG R05509; MetaNetX MNXR109645.
- Acetate + Acyl-CoA -> H+ + Acetyl-CoA + Alkanate in the cytosol. Acyl-CoA:acetate CoA-transferase (EC 2.8.3.1, 2.8.3.8), encoded by KQ958206_1_174 or KQ958209_1_29. KEGG R00393; MetaNetX MNXR106511.
- H+ + Acetyl-CoA + 3-Hydroxy-5-oxohexanoate <-> Acetate + 3-Hydroxy-5-oxohexanoyl-CoA in the cytosol. 3-hydroxy-5-oxohexanoyl-CoA:acetate CoA-transferase (EC 2.8.3.1, 2.8.3.8), encoded by KQ958206_1_174 or KQ958209_1_29. KEGG R07832; MetaNetX MNXR111417.
- Acetyl-CoA + Hexanoate <-> Acetate + Hexanoyl-CoA in the cytosol. Acetyl-CoA:hexanoate-CoA transferase (EC 2.8.3.1, 2.8.3.8), encoded by KQ958206_1_174 or KQ958209_1_29.
- H+ + Acetyl-CoA + (R)-2-Hydroxyglutarate <-> Acetate + 2-Hydroxyglutaryl-CoA in the cytosol. (E)-Glutaconate CoA-transferase (EC 2.8.3.12), no gene assigned.
- H+ + Acetyl-CoA + (S)-2-Hydroxyglutarate <-> Acetate + 2-Hydroxyglutaryl-CoA in the cytosol. (E)-Glutaconate CoA-transferase (EC 2.8.3.12), no gene assigned.
- H2O + Glutaconyl-1-CoA <-> 2-Hydroxyglutaryl-CoA in the cytosol. rxn02768 (EC 4.2.1.167), encoded by KQ958209_1_25 and KQ958209_1_26. KEGG R03937; MetaNetX MNXR108540.
- Glutaconyl-1-CoA -> CO2 + Crotonyl-CoA in the cytosol. Glutaconyl-1-CoA carboxy-lyase (EC 1.3.8.6), encoded by KQ958147_1_32 or KQ958153_1_54 or KQ958179_1_44 or KQ958192_1_5 or KQ958207_1_70 or KQ958209_1_24 or KQ958210_1_46. KEGG R03028; MetaNetX MNXR107899.
- 2 NADH + Crotonyl-CoA + 2 Oxidizedferredoxin -> 2 NAD + Butyryl-CoA + 2 Reducedferredoxin in the cytosol. Butyryl-CoA dehydrogenase (Etf complex) (EC 1.3.1.109), encoded by KQ958153_1_54 and KQ958153_1_56 and KQ958153_1_55.
- H2O + 2-amino-2-deoxyisochorismic acid -> H+ + Pyruvate + trans-2,3-dihydro-3-hydroxyanthranilic acid in the cytosol. phenazine-1-carboxylic acid synthesis, step 2 (EC 1.1.1.399), encoded by KQ958162_1_13. KEGG R11463; MetaNetX MNXR114758.

Genes: KQ958209_1_10, KQ958206_1_174, KQ958209_1_29, KQ958192_1_14, KQ958192_1_2, KQ958192_1_22, KQ958147_1_32, KQ958153_1_54, KQ958179_1_44, KQ958192_1_5, KQ958207_1_70, KQ958209_1_24, KQ958210_1_46, KQ958209_1_25, KQ958209_1_26, KQ958162_1_13, KQ958153_1_56, KQ958153_1_55